AGORA2 Escherichia coli KTE78: Glyoxylate and dicarboxylate metabolism
Organism: Escherichia coli KTE78
21 reactions and 41 genes.

reaction | equation | compartment | EC | gene rule | PMID
2-Hydroxy-3-oxoadipate glyoxylate-lyase (carboxylating) | 2-Hydroxy-3-oxoadipate + CO2 <-> 2-Oxoglutarate + glyoxylate + H+ | cytosol | - | A1US_RS08890 or WP_001590427.1 | -
glyoxalate carboligase | 2 glyoxylate + H+ -> 2-Hydroxy-3-oxopropanoate + CO2 | cytosol | 4.1.1.47 | A1US_RS17435 or WP_001309310.1 | -
hydroxypyruvate isomerase | 3-hydroxypyruvate <-> 2-Hydroxy-3-oxopropanoate | cytosol | 5.3.1.22 | WP_000943563.1 or A1US_RS17430 | -
tartronate semialdehyde reductase irreversible | 2-Hydroxy-3-oxopropanoate + H+ + NADH -> D-glycerate + NAD+ | cytosol | - | (A1US_RS17425 or WP_000765832.1 or WP_001445831.1 or A1US_RS04550) or (A1US_RS17425 or WP_000765832.1 or A1US_RS04550 or WP_001445831.1) | -
Glycerate Kinase | ATP + D-glycerate -> D-Glycerate 2-phosphate + ADP + H+ | cytosol | 2.7.1.165, 2.7.1.31 | A1US_RS08210 or A1US_RS12115 or WP_001302086.1 | -
tartronate semialdehyde reductase, NADP | 2-Hydroxy-3-oxopropanoate + H+ + NADPH <-> D-glycerate + NADP+ | cytosol | 1.1.1.60 | (A1US_RS17425 or WP_000765832.1 or WP_001445831.1 or A1US_RS04550) or (A1US_RS17425 or WP_000765832.1 or WP_001445831.1 or A1US_RS04550) | -
Glyoxylate Oxidase | glyoxylate + H2O + NAD+ -> 2 H+ + NADH + oxalate(2-) | cytosol | - | WP_000183978.1 or WP_000115969.1 or WP_000153502.1 or WP_001075662.1 | -
Glyoxylate synthase, reversible | CoA + H+ + L-malate <-> Acetyl-CoA + glyoxylate + H2O | cytosol | 2.3.3.9 | 1182685.3.3549_45.peg or 1182685.3.4_44.peg | -
Formate Dehydrogenase | Formate + NAD+ -> CO2 + NADH | cytosol | 1.2.1.2 | A1US_RS12820 or (A1US_RS12830 or A1US_RS12835) or A1US_RS12825 or A1US_RS12690 or (A1US_RS00595 or A1US_RS00590) or A1US_RS00605 or A1US_RS00600 or A1US_RS00585 | -
Glycolaldehyde Dehydrogenase | glycolaldehyde + H2O + NAD+ -> glycolate + 2 H+ + NADH | cytosol | 1.2.1.21 | A1US_RS13140 | -
Glycolate oxidase | glycolate + O2 -> glyoxylate + Hydrogen peroxide | cytosol | 1.1.3.15 | unknown gene and A1US_RS05285 | -
Glycolate oxidase | glycolate + Ubiquinone-8 -> glyoxylate + Ubiquinol-8 | cytosol | 1.1.3.15 | A1US_RS05290 and A1US_RS05295 and A1US_RS05285 | -
Glycolate oxidase | glycolate + Menaquinone 8 -> glyoxylate + Menaquinol 8 | cytosol | 1.1.3.15 | A1US_RS05290 and A1US_RS05295 and A1US_RS05285 | -
Glycolate oxidase | 2-Demethylmenaquinone 8 + glycolate -> 2-Demethylmenaquinol 8 + glyoxylate | cytosol | 1.1.3.15 | A1US_RS05295 and A1US_RS05285 and A1US_RS05290 | -
Glycoaldehyde:CO2 ligase | CO2 + glycolaldehyde -> H+ + 3-hydroxypyruvate | cytosol | 4.1.1.40 | A1US_RS12655 | -
lacaldehyde reductase (S-propane-1,2-diol forming) | H+ + (S)-lactaldehyde + NADH <-> (S)-propane-1,2-diol + NAD+ | cytosol | 1.1.1.77 | (WP_000013588.1 or A1US_RS06525) or (A1US_RS06525 or WP_000013588.1) | -
Phosphoglycolate Phosphatase | 2-phosphonatoglycolate(3-) + H2O -> glycolate + phosphate | cytosol | 3.1.3.18 | WP_001031735.1 or A1US_RS03430 | -
(R,R)-tartrate carboxy-lyase (D-glycerate-forming), irreversible | H+ + L-tartrate -> CO2 + D-glycerate | cytosol | - | A1US_RS11305 and A1US_RS11305 | -
L(+)-tartrate dehydratase | L-tartrate -> H2O + Oxaloacetate | cytosol | 4.2.1.32 | A1US_RS04845 or A1US_RS04850 | -
tartrate dehydrogenase | NAD+ + L-tartrate <-> H+ + NADH + Oxaloglycolate | cytosol | 1.1.1.93 | (A1US_RS11305 and A1US_RS11305) or A1US_RS11305 | -
meso-Tartaric acid:NAD+ oxidoreductase | NAD+ + meso-Tartrate <-> H+ + NADH + Oxaloglycolate | cytosol | 1.1.1.93 | (A1US_RS11305 and A1US_RS11305) or A1US_RS11305 | -

Genes: A1US_RS08890, WP_001590427.1, A1US_RS12820, A1US_RS12830, A1US_RS12835, A1US_RS12825, A1US_RS12690, A1US_RS00595, A1US_RS00590, A1US_RS00605, A1US_RS00600, A1US_RS00585, A1US_RS13140, A1US_RS12655, A1US_RS17435, WP_001309310.1, WP_000183978.1, WP_000115969.1, WP_000153502.1, WP_001075662.1, 1182685.3.3549_45.peg, 1182685.3.4_44.peg, A1US_RS08210, A1US_RS12115, WP_001302086.1, A1US_RS05285, A1US_RS05290, A1US_RS05295, WP_000943563.1, A1US_RS17430, WP_000013588.1, A1US_RS06525, WP_001031735.1, A1US_RS03430, A1US_RS11305, A1US_RS04845, A1US_RS04850, A1US_RS17425, WP_000765832.1, WP_001445831.1, A1US_RS04550